AGORA2 Escherichia coli O157 H7 str EC4115: Transport, periplasmatic (part 4 of 6)
Organism: Escherichia coli O157 H7 str EC4115
1139 reactions.

568. Glycyl-L-aspartate transport via ABC system, periplasmatic (GLYASPabcpp)
   ATP [cytosol] + Glycyl-L-aspartate [periplasm] + H2O [cytosol] -> ADP [cytosol] + Glycyl-L-aspartate [cytosol] + H+ [cytosol] + phosphate [cytosol]

569. glycine betaine diffusion extracellular to periplasm (GLYBtex)
   glycine betaine [extracellular space] <-> glycine betaine [periplasm]

570. Glycine betaine transport via ABC system, periplasmatic (GLYBabcpp)
   ATP [cytosol] + glycine betaine [periplasm] + H2O [cytosol] -> ADP [cytosol] + glycine betaine [cytosol] + H+ [cytosol] + phosphate [cytosol]

571. Glycine betaine transport via proton symport, reversible, periplasmatic (GLYBt2rpp)
   glycine betaine [periplasm] + H+ [periplasm] <-> glycine betaine [cytosol] + H+ [cytosol]

572. Glycerol 3-phosphate diffusion extracellular to periplasm (GLYC3Ptex)
   Glycerol 3-phosphate [extracellular space] <-> Glycerol 3-phosphate [periplasm]

573. sn-Glycerol 3-phosphate transport via ABC system, periplasmatic (GLYC3Pabcpp), EC 3.6.3.20
   ATP [cytosol] + Glycerol 3-phosphate [periplasm] + H2O [cytosol] -> ADP [cytosol] + Glycerol 3-phosphate [cytosol] + H+ [cytosol] + phosphate [cytosol]

574. glycerol-3-phosphate transport in via proton symport irreversible, periplasmatic (GLYC3Ptipp)
   Glycerol 3-phosphate [periplasm] + H+ [periplasm] -> Glycerol 3-phosphate [cytosol] + H+ [cytosol]

575. Gly-Cys diffusion extracellular to periplasm (GLYCYStex)
   Gly-Cys [extracellular space] <-> Gly-Cys [periplasm]

576. Gly-Cys ABC transporter, periplasmatic (GLYCYSabcpp)
   ATP [cytosol] + Gly-Cys [periplasm] + H2O [cytosol] -> ADP [cytosol] + Gly-Cys [cytosol] + H+ [cytosol] + phosphate [cytosol]

577. Glycerol diffusion extracellular to periplasm (GLYCtex)
   Glycerol [extracellular space] <-> Glycerol [periplasm]

578. Glycerol Transport via Channel, periplasmatic (GLYCtpp)
   Glycerol [cytosol] <-> Glycerol [periplasm]

579. Glycyl-L-glutamine diffusion extracellular to periplasm (GLYGLNtex)
   Glycyl-L-glutamine [extracellular space] <-> Glycyl-L-glutamine [periplasm]

580. Glycyl-L-glutamine transport via ABC system, periplasmatic (GLYGLNabcpp)
   ATP [cytosol] + Glycyl-L-glutamine [periplasm] + H2O [cytosol] -> ADP [cytosol] + Glycyl-L-glutamine [cytosol] + H+ [cytosol] + phosphate [cytosol]

581. Glycyl-L-glutamate diffusion extracellular to periplasm (GLYGLUtex)
   Glycyl-L-glutamate [extracellular space] <-> Glycyl-L-glutamate [periplasm]

582. Glycyl-L-glutamate transport via ABC system, periplasmatic (GLYGLUabcpp)
   ATP [cytosol] + Glycyl-L-glutamate [periplasm] + H2O [cytosol] -> ADP [cytosol] + Glycyl-L-glutamate [cytosol] + H+ [cytosol] + phosphate [cytosol]

583. Glycylleucine diffusion extracellular to periplasm (GLYLEUtex)
   Glycylleucine [extracellular space] <-> Glycylleucine [periplasm]

584. Transport of Glycylleucine by the Apical Pept1 Amino Acid Transporters, periplasmatic (GLYLEUPEPT1tcpp)
   Glycylleucine [periplasm] + H+ [periplasm] -> Glycylleucine [cytosol] + H+ [cytosol]

585. Glycyl-L-methionine diffusion extracellular to periplasm (GLYMETtex)
   Glycyl-L-methionine [extracellular space] <-> Glycyl-L-methionine [periplasm]

586. Glycyl-L-methionine transport via ABC system, periplasmatic (GLYMETabcpp)
   ATP [cytosol] + Glycyl-L-methionine [periplasm] + H2O [cytosol] -> ADP [cytosol] + Glycyl-L-methionine [cytosol] + H+ [cytosol] + phosphate [cytosol]

587. Glycylphenylalanine diffusion extracellular to periplasm (GLYPHEtex)
   Glycylphenylalanine [extracellular space] <-> Glycylphenylalanine [periplasm]

588. Glycyl-L-phenylalanine transport via ABC system, periplasmatic (GLYPHEabcpp)
   ATP [cytosol] + Glycylphenylalanine [periplasm] + H2O [cytosol] -> ADP [cytosol] + Glycylphenylalanine [cytosol] + H+ [cytosol] + phosphate [cytosol]

589. Glycylproline diffusion extracellular to periplasm (GLYPROtex)
   Glycylproline [extracellular space] <-> Glycylproline [periplasm]

590. Glycyl-L-proline transport via ABC system, periplasmatic (GLYPROabcpp)
   ATP [cytosol] + Glycylproline [periplasm] + H2O [cytosol] -> ADP [cytosol] + Glycylproline [cytosol] + H+ [cytosol] + phosphate [cytosol]

591. Glycyl-L-tyrosine diffusion extracellular to periplasm (GLYTYRtex)
   Glycyl-L-tyrosine [extracellular space] <-> Glycyl-L-tyrosine [periplasm]

592. Glycyl-L-tyrosine transport via ABC system, periplasmatic (GLYTYRabcpp)
   ATP [cytosol] + Glycyl-L-tyrosine [periplasm] + H2O [cytosol] -> ADP [cytosol] + Glycyl-L-tyrosine [cytosol] + H+ [cytosol] + phosphate [cytosol]

593. Glycine diffusion extracellular to periplasm (GLYtex)
   Glycine [extracellular space] <-> Glycine [periplasm]

594. Glycine Reversible Transport via Proton Symport, periplasmatic (GLYt2rpp)
   Glycine [periplasm] + H+ [periplasm] <-> Glycine [cytosol] + H+ [cytosol]

595. Gemfibrozil 1-O-Beta-Glucuronide diffusion extracellular to periplasm (GMFL_GLCtex)
   Gemfibrozil 1-O-Beta-Glucuronide [extracellular space] <-> Gemfibrozil 1-O-Beta-Glucuronide [periplasm]

596. Glucuronate transport in via proton symport Gemfibrozil 1-O-Beta-Glucuronide, periplasmatic (GMFL_GLCt2pp)
   Gemfibrozil 1-O-Beta-Glucuronide [periplasm] + H+ [periplasm] -> Gemfibrozil 1-O-Beta-Glucuronide [cytosol] + H+ [cytosol]

597. M3 Glucuronide diffusion extracellular to periplasm (GMFL_MIII_GLCtex)
   M3 Glucuronide [extracellular space] <-> M3 Glucuronide [periplasm]

598. Glucuronate transport in via proton symport M3 Glucuronide, periplasmatic (GMFL_MIII_GLCt2pp)
   M3 Glucuronide [periplasm] + H+ [periplasm] -> M3 Glucuronide [cytosol] + H+ [cytosol]

599. beta-glucuronidase reaction product export Gemfibrozil M3 (Benzoic Acid Metabolite), periplasmatic (GMFL_MIIItepp)
   Gemfibrozil M3 (Benzoic Acid Metabolite) [cytosol] -> Gemfibrozil M3 (Benzoic Acid Metabolite) [periplasm]

600. Gemfibrozil M3 (Benzoic Acid Metabolite) diffusion extracellular to periplasm (GMFL_MIIItex)
   Gemfibrozil M3 (Benzoic Acid Metabolite) [extracellular space] <-> Gemfibrozil M3 (Benzoic Acid Metabolite) [periplasm]

601. M2 Glucuronide diffusion extracellular to periplasm (GMFL_MII_GLCtex)
   M2 Glucuronide [extracellular space] <-> M2 Glucuronide [periplasm]

602. Glucuronate transport in via proton symport M2 Glucuronide, periplasmatic (GMFL_MII_GLCt2pp)
   M2 Glucuronide [periplasm] + H+ [periplasm] -> M2 Glucuronide [cytosol] + H+ [cytosol]

603. beta-glucuronidase reaction product export Gemfibrozil M2 (Benzyl Alcohol Metabolite), periplasmatic (GMFL_MIItepp)
   Gemfibrozil M2 (Benzyl Alcohol Metabolite) [cytosol] -> Gemfibrozil M2 (Benzyl Alcohol Metabolite) [periplasm]

604. Gemfibrozil M2 (Benzyl Alcohol Metabolite) diffusion extracellular to periplasm (GMFL_MIItex)
   Gemfibrozil M2 (Benzyl Alcohol Metabolite) [extracellular space] <-> Gemfibrozil M2 (Benzyl Alcohol Metabolite) [periplasm]

605. M1 Glucuronide diffusion extracellular to periplasm (GMFL_MI_GLCtex)
   M1 Glucuronide [extracellular space] <-> M1 Glucuronide [periplasm]

606. Glucuronate transport in via proton symport M1 Glucuronide, periplasmatic (GMFL_MI_GLCt2pp)
   M1 Glucuronide [periplasm] + H+ [periplasm] -> M1 Glucuronide [cytosol] + H+ [cytosol]

607. beta-glucuronidase reaction product export Gemfibrozil M1 (4-Ring Hydroxylated Metabolite), periplasmatic (GMFL_MItepp)
   Gemfibrozil M1 (4-Ring Hydroxylated Metabolite) [cytosol] -> Gemfibrozil M1 (4-Ring Hydroxylated Metabolite) [periplasm]

608. Gemfibrozil M1 (4-Ring Hydroxylated Metabolite) diffusion extracellular to periplasm (GMFL_MItex)
   Gemfibrozil M1 (4-Ring Hydroxylated Metabolite) [extracellular space] <-> Gemfibrozil M1 (4-Ring Hydroxylated Metabolite) [periplasm]

609. beta-glucuronidase reaction product export Gemfibrozil, periplasmatic (GMFLtepp)
   Gemfibrozil [cytosol] -> Gemfibrozil [periplasm]

610. Gemfibrozil diffusion extracellular to periplasm (GMFLtex)
   Gemfibrozil [extracellular space] <-> Gemfibrozil [periplasm]

611. Guanosine diffusion extracellular to periplasm (GSNtex)
   Guanosine [extracellular space] <-> Guanosine [periplasm]

612. Guanosine Transport in via Proton Symport Reversible, periplasmatic (GSNt2rpp)
   Guanosine [periplasm] + H+ [periplasm] <-> Guanosine [cytosol] + H+ [cytosol]

613. glucuronide-thiomethyl-acetaminophen conjugate diffusion extracellular to periplasm (GTACMPtex)
   glucuronide-thiomethyl-acetaminophen conjugate [extracellular space] <-> glucuronide-thiomethyl-acetaminophen conjugate [periplasm]

614. Glucuronate transport in via proton symport glucuronide-thiomethyl-acetaminophen conjugate, periplasmatic (GTACMPt2pp)
   glucuronide-thiomethyl-acetaminophen conjugate [periplasm] + H+ [periplasm] -> glucuronide-thiomethyl-acetaminophen conjugate [cytosol] + H+ [cytosol]

615. Water diffusion extracellular to periplasm (H2Otex)
   H2O [extracellular space] <-> H2O [periplasm]

616. H2O Transport via Diffusion, periplasmatic (H2Otpp)
   H2O [periplasm] <-> H2O [cytosol]

617. Hydrogen sulfide diffusion extracellular to periplasm (H2Stex)
   Hydrogen sulfide [extracellular space] <-> Hydrogen sulfide [periplasm]

618. h2s transport (diffusion), periplasmatic (H2Stpp)
   Hydrogen sulfide [periplasm] <-> Hydrogen sulfide [cytosol]

619. hydrogen transport, periplasmatic (H2tdpp)
   Hydrogen [cytosol] <-> Hydrogen [periplasm]

620. Hydrogen diffusion extracellular to periplasm (H2tex)
   Hydrogen [extracellular space] <-> Hydrogen [periplasm]

621. Hexadecanoate (n-C16:0) diffusion extracellular to periplasm (HDCAtex)
   Hexadecanoate (n-C16:0) [extracellular space] <-> Hexadecanoate (n-C16:0) [periplasm]

622. Hexadecanoate transport via proton symport, periplasmatic (HDCAt2pp)
   H+ [periplasm] + Hexadecanoate (n-C16:0) [periplasm] -> H+ [cytosol] + Hexadecanoate (n-C16:0) [cytosol]

623. hexanesulfonate diffusion extracellular to periplasm (HEXStex)
   hexanesulfonate [extracellular space] <-> hexanesulfonate [periplasm]

624. hexanesulfonate transport via ABC system, periplasmatic (HEXSabcpp)
   ATP [cytosol] + H2O [cytosol] + hexanesulfonate [periplasm] -> ADP [cytosol] + H+ [cytosol] + hexanesulfonate [cytosol] + phosphate [cytosol]

625. Mercury (Hg+2) ABC transporter, periplasmatic (HG2abcpp)
   ATP [cytosol] + H2O [cytosol] + Hg2+ [cytosol] -> ADP [cytosol] + H+ [cytosol] + Hg2+ [periplasm] + phosphate [cytosol]

626. Hg2+ diffusion extracellular to periplasm (HG2tex)
   Hg2+ [extracellular space] <-> Hg2+ [periplasm]

627. L-histidine diffusion extracellular to periplasm (HIS_Ltex)
   L-histidine [extracellular space] <-> L-histidine [periplasm]

628. Transport of L-Histidine by Y+ Transporter, periplasmatic (HISCAT1pp)
   L-histidine [cytosol] <-> L-histidine [periplasm]

629. L-histidine transport via ABC system, periplasmatic (HISabcpp), EC 3.6.3.21
   ATP [cytosol] + H2O [cytosol] + L-histidine [periplasm] -> ADP [cytosol] + H+ [cytosol] + L-histidine [cytosol] + phosphate [cytosol]

630. L histidine transport in via proton symport, periplasmatic (HISt2pp)
   H+ [periplasm] + L-histidine [periplasm] -> H+ [cytosol] + L-histidine [cytosol]

631. Hesperetin 3,7-Diglucuronide diffusion extracellular to periplasm (HST_37_DIGLCtex)
   Hesperetin 3,7-Diglucuronide [extracellular space] <-> Hesperetin 3,7-Diglucuronide [periplasm]

632. Glucuronate transport in via proton symport Hesperetin 3 7-Diglucuronide, periplasmatic (HST_37_DIGLCt2pp)
   H+ [periplasm] + Hesperetin 3,7-Diglucuronide [periplasm] -> H+ [cytosol] + Hesperetin 3,7-Diglucuronide [cytosol]

633. Hesperetin 3-O-Glucuronide 7-Sulfate diffusion extracellular to periplasm (HST_3GLC_7Stex)
   Hesperetin 3-O-Glucuronide 7-Sulfate [extracellular space] <-> Hesperetin 3-O-Glucuronide 7-Sulfate [periplasm]

634. Glucuronate transport in via proton symport Hesperetin 3-O-Glucuronide 7-Sulfate, periplasmatic (HST_3GLC_7St2pp)
   H+ [periplasm] + Hesperetin 3-O-Glucuronide 7-Sulfate [periplasm] -> H+ [cytosol] + Hesperetin 3-O-Glucuronide 7-Sulfate [cytosol]

635. Hesperetin 3-O-Glucuronide (Aglycone Of Hesperidin) diffusion extracellular to periplasm (HST_3_GLCtex)
   Hesperetin 3-O-Glucuronide (Aglycone Of Hesperidin) [extracellular space] <-> Hesperetin 3-O-Glucuronide (Aglycone Of Hesperidin) [periplasm]

636. Glucuronate transport in via proton symport Hesperetin 3-O-Glucuronide (Aglycone Of Hesperidin), periplasmatic (HST_3_GLCt2pp)
   H+ [periplasm] + Hesperetin 3-O-Glucuronide (Aglycone Of Hesperidin) [periplasm] -> H+ [cytosol] + Hesperetin 3-O-Glucuronide (Aglycone Of Hesperidin) [cytosol]

637. beta-glucuronidase reaction product export Hesperetin 3-O-Glucuronide (Aglycone Of Hesperidin), periplasmatic (HST_3_GLCtepp)
   Hesperetin 3-O-Glucuronide (Aglycone Of Hesperidin) [cytosol] -> Hesperetin 3-O-Glucuronide (Aglycone Of Hesperidin) [periplasm]

638. beta-glucuronidase reaction product export Hesperetin 3-O-Sulfate, periplasmatic (HST_3_Stepp)
   Hesperetin 3-O-Sulfate [cytosol] -> Hesperetin 3-O-Sulfate [periplasm]

639. Hesperetin 3-O-Sulfate diffusion extracellular to periplasm (HST_3_Stex)
   Hesperetin 3-O-Sulfate [extracellular space] <-> Hesperetin 3-O-Sulfate [periplasm]

640. Hesperetin 7-O-Glucuronide 3-Sulfate diffusion extracellular to periplasm (HST_7GLC_3Stex)
   Hesperetin 7-O-Glucuronide 3-Sulfate [extracellular space] <-> Hesperetin 7-O-Glucuronide 3-Sulfate [periplasm]

641. Glucuronate transport in via proton symport Hesperetin 7-O-Glucuronide 3-Sulfate, periplasmatic (HST_7GLC_3St2pp)
   H+ [periplasm] + Hesperetin 7-O-Glucuronide 3-Sulfate [periplasm] -> H+ [cytosol] + Hesperetin 7-O-Glucuronide 3-Sulfate [cytosol]

642. Hesperetin 7-O-Glucuronide (Aglycone Of Hesperidin) diffusion extracellular to periplasm (HST_7_GLCtex)
   Hesperetin 7-O-Glucuronide (Aglycone Of Hesperidin) [extracellular space] <-> Hesperetin 7-O-Glucuronide (Aglycone Of Hesperidin) [periplasm]

643. Glucuronate transport in via proton symport Hesperetin 7-O-Glucuronide (Aglycone Of Hesperidin), periplasmatic (HST_7_GLCt2pp)
   H+ [periplasm] + Hesperetin 7-O-Glucuronide (Aglycone Of Hesperidin) [periplasm] -> H+ [cytosol] + Hesperetin 7-O-Glucuronide (Aglycone Of Hesperidin) [cytosol]

644. beta-glucuronidase reaction product export Hesperetin 7-O-Glucuronide (Aglycone Of Hesperidin), periplasmatic (HST_7_GLCtepp)
   Hesperetin 7-O-Glucuronide (Aglycone Of Hesperidin) [cytosol] -> Hesperetin 7-O-Glucuronide (Aglycone Of Hesperidin) [periplasm]

645. beta-glucuronidase reaction product export Hesperetin 7-O-Sulfate, periplasmatic (HST_7_Stepp)
   Hesperetin 7-O-Sulfate [cytosol] -> Hesperetin 7-O-Sulfate [periplasm]

646. Hesperetin 7-O-Sulfate diffusion extracellular to periplasm (HST_7_Stex)
   Hesperetin 7-O-Sulfate [extracellular space] <-> Hesperetin 7-O-Sulfate [periplasm]

647. beta-glucuronidase reaction product export Hesperetin, periplasmatic (HSTtepp)
   Hesperetin [cytosol] -> Hesperetin [periplasm]

648. Hesperetin diffusion extracellular to periplasm (HSTtex)
   Hesperetin [extracellular space] <-> Hesperetin [periplasm]

649. Hypoxanthine diffusion extracellular to periplasm (HXANtex)
   Hypoxanthine [extracellular space] <-> Hypoxanthine [periplasm]

650. Hypoxanthine transport irreversible, periplasmatic (HYXNtipp)
   Hypoxanthine [periplasm] -> Hypoxanthine [cytosol]

651. proton diffusion extracellular to periplasm (Htex)
   H+ [extracellular space] <-> H+ [periplasm]

652. ibuprofen acyl glucuronide diffusion extracellular to periplasm (IBUPGLUCtex)
   ibuprofen acyl glucuronide [extracellular space] <-> ibuprofen acyl glucuronide [periplasm]

653. Glucuronate transport in via proton symport ibuprofen acyl glucuronide, periplasmatic (IBUPGLUCt2pp)
   H+ [periplasm] + ibuprofen acyl glucuronide [periplasm] -> H+ [cytosol] + ibuprofen acyl glucuronide [cytosol]

654. beta-glucuronidase reaction product export ibuprofen-S, periplasmatic (IBUP_Stepp)
   ibuprofen-S [cytosol] -> ibuprofen-S [periplasm]

655. ibuprofen-S diffusion extracellular to periplasm (IBUP_Stex)
   ibuprofen-S [extracellular space] <-> ibuprofen-S [periplasm]

656. L-Idonate diffusion extracellular to periplasm (IDON_Ltex)
   L-Idonate [extracellular space] <-> L-Idonate [periplasm]

657. L-idonate transport via proton symport, reversible, periplasmatic (IDONt2rpp), EC 3.6.3
   H+ [periplasm] + L-Idonate [periplasm] <-> H+ [cytosol] + L-Idonate [cytosol]

658. L-isoleucine diffusion extracellular to periplasm (ILE_Ltex)
   L-isoleucine [extracellular space] <-> L-isoleucine [periplasm]

659. L-isoleucine transport via ABC system, periplasmatic (ILEabcpp)
   ATP [cytosol] + H2O [cytosol] + L-isoleucine [periplasm] -> ADP [cytosol] + H+ [cytosol] + L-isoleucine [cytosol] + phosphate [cytosol]

660. L-isoleucine reversible transport via proton symport, periplasmatic (ILEt2rpp)
   H+ [periplasm] + L-isoleucine [periplasm] <-> H+ [cytosol] + L-isoleucine [cytosol]

661. Indomethacin Glucuronide diffusion extracellular to periplasm (IMN_GLCtex)
   Indomethacin Glucuronide [extracellular space] <-> Indomethacin Glucuronide [periplasm]

662. Glucuronate transport in via proton symport Indomethacin Glucuronide, periplasmatic (IMN_GLCt2pp)
   H+ [periplasm] + Indomethacin Glucuronide [periplasm] -> H+ [cytosol] + Indomethacin Glucuronide [cytosol]

663. beta-glucuronidase reaction product export Indomethacin, periplasmatic (IMNtepp)
   Indomethacin [cytosol] -> Indomethacin [periplasm]

664. Indomethacin diffusion extracellular to periplasm (IMNtex)
   Indomethacin [extracellular space] <-> Indomethacin [periplasm]

665. indole-3-acetate diffusion extracellular to periplasm (IND3ACtex)
   indole-3-acetate [extracellular space] <-> indole-3-acetate [periplasm]

666. Indole-3-acetate transport in via proton symport reversible, periplasmatic (IND3ACt2rpp)
   H+ [periplasm] + indole-3-acetate [periplasm] <-> H+ [cytosol] + indole-3-acetate [cytosol]

667. Indole diffusion extracellular to periplasm (INDOLEtex)
   Indole [extracellular space] <-> Indole [periplasm]

668. Indole transport via proton symport, reversible, periplasmatic (INDOLEt2rpp)
   H+ [periplasm] + Indole [periplasm] <-> H+ [cytosol] + Indole [cytosol]

669. Inosine diffusion extracellular to periplasm (INStex)
   Inosine [extracellular space] <-> Inosine [periplasm]

670. Inosine Transport in via Proton Symport, Reversible, periplasmatic (INSt2pp)
   H+ [periplasm] + Inosine [periplasm] <-> H+ [cytosol] + Inosine [cytosol]

671. Indanyl Glucuronide M1 diffusion extracellular to periplasm (INV_M1tex)
   Indanyl Glucuronide M1 [extracellular space] <-> Indanyl Glucuronide M1 [periplasm]

672. Glucuronate transport in via proton symport Indanyl Glucuronide M1, periplasmatic (INV_M1t2pp)
   H+ [periplasm] + Indanyl Glucuronide M1 [periplasm] -> H+ [cytosol] + Indanyl Glucuronide M1 [cytosol]

673. beta-glucuronidase reaction product export Indinavir, periplasmatic (INVtepp)
   Indinavir [cytosol] -> Indinavir [periplasm]

674. Indinavir diffusion extracellular to periplasm (INVtex)
   Indinavir [extracellular space] <-> Indinavir [periplasm]

675. Isethionic acid diffusion extracellular to periplasm (ISETACtex)
   Isethionic acid [extracellular space] <-> Isethionic acid [periplasm]

676. isethionate transport via ABC system, periplasmatic (ISETACabcpp)
   ATP [cytosol] + H2O [cytosol] + Isethionic acid [periplasm] -> ADP [cytosol] + H+ [cytosol] + Isethionic acid [cytosol] + phosphate [cytosol]

677. Isoniazid diffusion extracellular to periplasm (ISNZDtex)
   Isoniazid [extracellular space] <-> Isoniazid [periplasm]

678. Isoniazid permease, periplasmatic (ISNZDppp)
   Isoniazid [periplasm] <-> Isoniazid [cytosol]

679. Isosorbide 5-Mononitrate 2-Beta-D-Glucuronide diffusion extracellular to periplasm (ISOSORBIDE_5MN_GLCtex)
   Isosorbide 5-Mononitrate 2-Beta-D-Glucuronide [extracellular space] <-> Isosorbide 5-Mononitrate 2-Beta-D-Glucuronide [periplasm]

680. Glucuronate transport in via proton symport Isosorbide 5-Mononitrate 2-Beta-D-Glucuronide, periplasmatic (ISOSORBIDE_5MN_GLCt2pp)
   H+ [periplasm] + Isosorbide 5-Mononitrate 2-Beta-D-Glucuronide [periplasm] -> H+ [cytosol] + Isosorbide 5-Mononitrate 2-Beta-D-Glucuronide [cytosol]

681. beta-glucuronidase reaction product export Isosorbide 5-Mononitrate, periplasmatic (ISOSORBIDE_5MNtepp)
   Isosorbide 5-Mononitrate [cytosol] -> Isosorbide 5-Mononitrate [periplasm]

682. Isosorbide 5-Mononitrate  diffusion extracellular to periplasm (ISOSORBIDE_5MNtex)
   Isosorbide 5-Mononitrate [extracellular space] <-> Isosorbide 5-Mononitrate [periplasm]

683. Ketoprofen Glucuronide diffusion extracellular to periplasm (KPROFEN_GLCtex)
   Ketoprofen Glucuronide [extracellular space] <-> Ketoprofen Glucuronide [periplasm]

684. Glucuronate transport in via proton symport Ketoprofen Glucuronide, periplasmatic (KPROFEN_GLCt2pp)
   H+ [periplasm] + Ketoprofen Glucuronide [periplasm] -> H+ [cytosol] + Ketoprofen Glucuronide [cytosol]

685. beta-glucuronidase reaction product export Ketoprofen (2-(3-Benzoylphenyl)Propionic Acid), periplasmatic (KPROFENtepp)
   Ketoprofen (2-(3-Benzoylphenyl)Propionic Acid) [cytosol] -> Ketoprofen (2-(3-Benzoylphenyl)Propionic Acid) [periplasm]

686. Ketoprofen (2-(3-Benzoylphenyl)Propionic Acid) diffusion extracellular to periplasm (KPROFENtex)
   Ketoprofen (2-(3-Benzoylphenyl)Propionic Acid) [extracellular space] <-> Ketoprofen (2-(3-Benzoylphenyl)Propionic Acid) [periplasm]

687. potassium diffusion extracellular to periplasm (Ktex)
   potassium [extracellular space] <-> potassium [periplasm]

688. potassium transport via uniport reversible (facilitated diffusion), periplasmatic (Kt1rpp)
   potassium [periplasm] <-> potassium [cytosol]

689. potassium proton antiporter irreversible, periplasmatic (Kt3pp)
   H+ [periplasm] + potassium [cytosol] -> H+ [cytosol] + potassium [periplasm]

690. Lactulose diffusion extracellular to periplasm (LACTLtex)
   Lactulose [extracellular space] <-> Lactulose [periplasm]

691. Lactulose transport via proton symport, periplasmatic (LACTLtpp)
   H+ [periplasm] + Lactulose [periplasm] <-> H+ [cytosol] + Lactulose [cytosol]

692. D-lactate diffusion extracellular to periplasm (LAC_Dtex)
   D-lactate [extracellular space] <-> D-lactate [periplasm]

693. D-Lactate Transport via Proton Symport, periplasmatic (D_LACt2pp)
   H+ [periplasm] + D-lactate [periplasm] <-> H+ [cytosol] + D-lactate [cytosol]

694. L-lactate diffusion extracellular to periplasm (LAC_Ltex)
   L-lactate [extracellular space] <-> L-lactate [periplasm]

695. L-Lactate Reversible Transport via Proton Symport, periplasmatic (L_LACt2rpp)
   H+ [periplasm] + L-lactate [periplasm] <-> H+ [cytosol] + L-lactate [cytosol]

696. Lactose diffusion extracellular to periplasm (LCTStex)
   Lactose [extracellular space] <-> Lactose [periplasm]

697. lactose transport via ABC system (import), periplasmatic (LCTSabcpp)
   ATP [cytosol] + H2O [cytosol] + Lactose [periplasm] -> ADP [cytosol] + H+ [cytosol] + Lactose [cytosol] + phosphate [cytosol]

698. Lactose transport via proton symport, periplasmatic (LCTStpp)
   H+ [periplasm] + Lactose [periplasm] <-> H+ [cytosol] + Lactose [cytosol]

699. L-cysteate(1-) diffusion extracellular to periplasm (LCYSTtex)
   L-cysteate(1-) [extracellular space] <-> L-cysteate(1-) [periplasm]

700. L-cysteate transport via ABC system, periplasmatic (LCYSTabcpp)
   L-cysteate(1-) [periplasm] + ATP [cytosol] + H2O [cytosol] -> L-cysteate(1-) [cytosol] + ADP [cytosol] + H+ [cytosol] + phosphate [cytosol]

701. L-leucine diffusion extracellular to periplasm (LEU_Ltex)
   L-leucine [extracellular space] <-> L-leucine [periplasm]

702. L-leucine transport via ABC system, periplasmatic (LEUabcpp)
   ATP [cytosol] + H2O [cytosol] + L-leucine [periplasm] -> ADP [cytosol] + H+ [cytosol] + L-leucine [cytosol] + phosphate [cytosol]

703. L-leucine reversible transport via proton symport, periplasmatic (LEUt2rpp)
   H+ [periplasm] + L-leucine [periplasm] <-> H+ [cytosol] + L-leucine [cytosol]

704. beta-glucuronidase reaction product export Losartan-E3174/ losartan-M6, periplasmatic (LST4EXPtepp)
   Losartan-E3174/ losartan-M6 [cytosol] -> Losartan-E3174/ losartan-M6 [periplasm]

705. Losartan-E3174/ losartan-M6 diffusion extracellular to periplasm (LST4EXPtex)
   Losartan-E3174/ losartan-M6 [extracellular space] <-> Losartan-E3174/ losartan-M6 [periplasm]

706. Losartan-N1-glucuronide diffusion extracellular to periplasm (LSTN1GLUCtex)
   Losartan-N1-glucuronide [extracellular space] <-> Losartan-N1-glucuronide [periplasm]

707. Glucuronate transport in via proton symport Losartan-N1-glucuronide, periplasmatic (LSTN1GLUCt2pp)
   H+ [periplasm] + Losartan-N1-glucuronide [periplasm] -> H+ [cytosol] + Losartan-N1-glucuronide [cytosol]

708. Losartan-M4 (glucuronide derivative) diffusion extracellular to periplasm (LSTNM4tex)
   Losartan-M4 (glucuronide derivative) [extracellular space] <-> Losartan-M4 (glucuronide derivative) [periplasm]

709. Glucuronate transport in via proton symport Losartan-M4 (glucuronide derivative), periplasmatic (LSTNM4t2pp)
   H+ [periplasm] + Losartan-M4 (glucuronide derivative) [periplasm] -> H+ [cytosol] + Losartan-M4 (glucuronide derivative) [cytosol]

710. Losartan-N2-glucuronide / Losartan-M7 diffusion extracellular to periplasm (LSTNM7tex)
   Losartan-N2-glucuronide / Losartan-M7 [extracellular space] <-> Losartan-N2-glucuronide / Losartan-M7 [periplasm]

711. Glucuronate transport in via proton symport Losartan-N2-glucuronide / Losartan-M7, periplasmatic (LSTNM7t2pp)
   H+ [periplasm] + Losartan-N2-glucuronide / Losartan-M7 [periplasm] -> H+ [cytosol] + Losartan-N2-glucuronide / Losartan-M7 [cytosol]

712. beta-glucuronidase reaction product export Losartan, periplasmatic (LSTNtepp)
   Losartan [cytosol] -> Losartan [periplasm]

713. Losartan diffusion extracellular to periplasm (LSTNtex)
   Losartan [extracellular space] <-> Losartan [periplasm]

714. Maltohexaose diffusion extracellular to periplasm (MALTHXtex)
   Maltohexaose [extracellular space] <-> Maltohexaose [periplasm]

715. maltohexaose transport via ABC system, periplasmatic (MALTHXabcpp)
   ATP [cytosol] + H2O [cytosol] + Maltohexaose [periplasm] -> ADP [cytosol] + H+ [cytosol] + Maltohexaose [cytosol] + phosphate [cytosol]

716. maltotriose diffusion extracellular to periplasm (MALTTRtex)
   maltotriose [extracellular space] <-> maltotriose [periplasm]

717. Maltotriose transport via ABC system, periplasmatic (MALTTRabcpp), EC 3.6.3
   ATP [cytosol] + H2O [cytosol] + maltotriose [periplasm] -> ADP [cytosol] + H+ [cytosol] + maltotriose [cytosol] + phosphate [cytosol]

718. Maltose diffusion extracellular to periplasm (MALTtex)
   Maltose [extracellular space] <-> Maltose [periplasm]

719. maltose transport via ABC system, periplasmatic (MALTabcpp), EC 3.6.3.19
   ATP [cytosol] + H2O [cytosol] + Maltose [periplasm] -> ADP [cytosol] + H+ [cytosol] + Maltose [cytosol] + phosphate [cytosol]

720. maltose transport via PEP:Pyr PTS, periplasmatic (MALTptspp)
   Maltose [periplasm] + Phosphoenolpyruvate [cytosol] -> Maltose 6-phosphate [cytosol] + Pyruvate [cytosol]

721. (S)-malate(2-) diffusion extracellular to periplasm (MAL_Ltex)
   L-malate [extracellular space] <-> L-malate [periplasm]

722. Malate transport via proton symport (2 H), periplasmatic (MALt2_2pp)
   2 H+ [periplasm] + L-malate [periplasm] -> 2 H+ [cytosol] + L-malate [cytosol]

723. D-Mannose 6-phosphate diffusion extracellular to periplasm (MAN6Ptex)
   D-Mannose 6-phosphate [extracellular space] <-> D-Mannose 6-phosphate [periplasm]

724. Mannose-6-phosphate transport via phosphate antiport, periplasmatic (MAN6Pt6_2pp)
   D-Mannose 6-phosphate [periplasm] + 2 phosphate [cytosol] -> D-Mannose 6-phosphate [cytosol] + 2 phosphate [periplasm]

725. mannotriose (beta-1,4) diffusion extracellular to periplasm (MANTRtex)
   mannotriose (beta-1,4) [extracellular space] <-> mannotriose (beta-1,4) [periplasm]

726. mannotriose transport via ABC transporter, periplasmatic (MANTRabcpp)
   ATP [cytosol] + H2O [cytosol] + mannotriose (beta-1,4) [periplasm] -> ADP [cytosol] + H+ [cytosol] + mannotriose (beta-1,4) [cytosol] + phosphate [cytosol]

727. D-Mannose diffusion extracellular to periplasm (MANtex)
   D-Mannose [extracellular space] <-> D-Mannose [periplasm]

728. mannose transport via ABC transporter, periplasmatic (MANabcpp)
   ATP [cytosol] + H2O [cytosol] + D-Mannose [periplasm] -> ADP [cytosol] + H+ [cytosol] + D-Mannose [cytosol] + phosphate [cytosol]

729. D-mannose transport via PEP:Pyr PTS, periplasmatic (MANptspp)
   D-Mannose [periplasm] + Phosphoenolpyruvate [cytosol] -> D-Mannose 6-phosphate [cytosol] + Pyruvate [cytosol]

730. Midazolam-Glucuronide diffusion extracellular to periplasm (MDZGLCtex)
   Midazolam-Glucuronide [extracellular space] <-> Midazolam-Glucuronide [periplasm]

731. Glucuronate transport in via proton symport Midazolam-glucuronide, periplasmatic (MDZGLCt2pp)
   H+ [periplasm] + Midazolam-Glucuronide [periplasm] -> H+ [cytosol] + Midazolam-Glucuronide [cytosol]

732. Midazolam Glucuronide diffusion extracellular to periplasm (MDZ_GLCtex)
   Midazolam Glucuronide [extracellular space] <-> Midazolam Glucuronide [periplasm]

733. Glucuronate transport in via proton symport Midazolam Glucuronide, periplasmatic (MDZ_GLCt2pp)
   H+ [periplasm] + Midazolam Glucuronide [periplasm] -> H+ [cytosol] + Midazolam Glucuronide [cytosol]

734. beta-glucuronidase reaction product export Midazolam, periplasmatic (MDZtepp)
   Midazolam [cytosol] -> Midazolam [periplasm]

735. Midazolam diffusion extracellular to periplasm (MDZtex)
   Midazolam [extracellular space] <-> Midazolam [periplasm]

736. Melibiose diffusion extracellular to periplasm (MELIBtex)
   Melibiose [extracellular space] <-> Melibiose [periplasm]

737. melibiose transport via ABC system (import), periplasmatic (MELIBabcpp)
   ATP [cytosol] + H2O [cytosol] + Melibiose [periplasm] -> ADP [cytosol] + H+ [cytosol] + Melibiose [cytosol] + phosphate [cytosol]

738. Melibiose transport in via symport, reversible, periplasmatic (MELIBt2rpp)
   H+ [periplasm] + Melibiose [periplasm] <-> H+ [cytosol] + Melibiose [cytosol]

739. methanol diffusion extracellular to periplasm (MEOHtex)
   methanol [extracellular space] <-> methanol [periplasm]

740. Methanol Diffusion, periplasmatic (MEOHt2pp)
   methanol [periplasm] <-> methanol [cytosol]

741. L-methionyl-L-alanine diffusion extracellular to periplasm (METALAtex)
   L-methionyl-L-alanine [extracellular space] <-> L-methionyl-L-alanine [periplasm]

742. L-methionyl-L-alanine transport via ABC system, periplasmatic (METALAabcpp)
   ATP [cytosol] + H2O [cytosol] + L-methionyl-L-alanine [periplasm] -> ADP [cytosol] + H+ [cytosol] + L-methionyl-L-alanine [cytosol] + phosphate [cytosol]

743. L-methionine-R-sulfoxide diffusion extracellular to periplasm (METSOX_R_Ltex)
   L-methionine-R-sulfoxide [extracellular space] <-> L-methionine-R-sulfoxide [periplasm]

744. L-methionine R-oxide transport via ABC system, periplasmatic (METSOX2abcpp)
   ATP [cytosol] + H2O [cytosol] + L-methionine-R-sulfoxide [periplasm] -> ADP [cytosol] + H+ [cytosol] + L-methionine-R-sulfoxide [cytosol] + phosphate [cytosol]

745. L-Methionine Sulfoxide diffusion extracellular to periplasm (METSOX_S_Ltex)
   L-Methionine Sulfoxide [extracellular space] <-> L-Methionine Sulfoxide [periplasm]

746. L-methionine S-oxide transport via ABC system, periplasmatic (METSOX1abcpp)
   ATP [cytosol] + H2O [cytosol] + L-Methionine Sulfoxide [periplasm] -> ADP [cytosol] + H+ [cytosol] + L-Methionine Sulfoxide [cytosol] + phosphate [cytosol]

747. D-Methionine diffusion extracellular to periplasm (MET_Dtex)
   D-Methionine [extracellular space] <-> D-Methionine [periplasm]

748. D-methionine transport via ABC system, periplasmatic (METDabcpp)
   ATP [cytosol] + H2O [cytosol] + D-Methionine [periplasm] -> ADP [cytosol] + H+ [cytosol] + D-Methionine [cytosol] + phosphate [cytosol]

749. L-methionine diffusion extracellular to periplasm (MET_Ltex)
   L-methionine [extracellular space] <-> L-methionine [periplasm]

750. magnesium diffusion extracellular to periplasm (MG2tex)
   magnesium [extracellular space] <-> magnesium [periplasm]

751. magnesium transport via ABC system, periplasmatic (MG2abcpp)
   ATP [cytosol] + H2O [cytosol] + magnesium [periplasm] -> ADP [cytosol] + H+ [cytosol] + magnesium [cytosol] + phosphate [cytosol]

752. magnesium transport in/out via permease (no H+), periplasmatic (MGt5pp)
   magnesium [cytosol] <-> magnesium [periplasm]

753. Misonidazole Glucuronide diffusion extracellular to periplasm (MISO_GLCtex)
   Misonidazole Glucuronide [extracellular space] <-> Misonidazole Glucuronide [periplasm]

754. Glucuronate transport in via proton symport Misonidazole Glucuronide, periplasmatic (MISO_GLCt2pp)
   H+ [periplasm] + Misonidazole Glucuronide [periplasm] -> H+ [cytosol] + Misonidazole Glucuronide [cytosol]

755. beta-glucuronidase reaction product export Misonidazole, periplasmatic (MISOtepp)
   Misonidazole [cytosol] -> Misonidazole [periplasm]

756. Misonidazole diffusion extracellular to periplasm (MISOtex)
   Misonidazole [extracellular space] <-> Misonidazole [periplasm]

757. Menaquinone Secretion/ Uptake (Menaquinone 8), periplasmatic (MK8tpp)
   Menaquinone 8 [cytosol] <-> Menaquinone 8 [periplasm]

758. Menaquinone 8 diffusion extracellular to periplasm (MQN8tex)
   Menaquinone 8 [extracellular space] <-> Menaquinone 8 [periplasm]

759. Mn2+ diffusion extracellular to periplasm (MN2tex)
   Mn2+ [extracellular space] <-> Mn2+ [periplasm]

760. manganese transport in via proton symport, periplasmatic (MNt2pp)
   H+ [periplasm] + Mn2+ [periplasm] -> H+ [cytosol] + Mn2+ [cytosol]